Pathway: Metabolic pathways - Sinorhizobium terangae (part 9 of 9)
KEGG pathway steg01100
Organism: Sinorhizobium terangae (Prokaryotes > Bacteria > Alphaproteobacteria > Sinorhizobium)
Projected from a reference pathway through KEGG orthologs, so not all of it need apply to this organism.

## Further reactions
- Nicotinamide D-ribonucleotide <=> Nicotinate D-ribonucleotide. Nicotinamide D-ribonucleotide + H2O <=> Nicotinate D-ribonucleotide + Ammonia (R02322, EC 3.5.1.42). Catalysed by nicotinamide-nucleotide amidase: QA637_05490.
- L-Rhamnose <=> L-Rhamnulose (R02437, EC 5.3.1.14). Catalysed by L-rhamnose isomerase / sugar isomerase: rhaI (QA637_01170).
- Deoxycytidine <=> Deoxyuridine. Deoxycytidine + H2O <=> Deoxyuridine + Ammonia (R02485, EC 3.5.4.5). Catalysed by cytidine deaminase: QA637_17360.
- Deoxyuridine <=> dUMP. ATP + Deoxyuridine <=> ADP + dUMP (R02099, EC 2.7.1.21). Catalysed by thymidine kinase: QA637_11990.
- Deoxyuridine <=> dUMP. dUMP + H2O <=> Deoxyuridine + Orthophosphate (R02102, EC 3.1.3.5, 3.1.3.89). Catalysed by 5'/3'-nucleotidase: surE; 5'-nucleotidase: QA637_03665; 5'-nucleotidase / UDP-sugar diphosphatase: QA637_14215.
- Deoxyuridine <=> Uracil. Deoxyuridine + Orthophosphate <=> Uracil + 2-Deoxy-D-ribose 1-phosphate (R02484, EC 2.4.2.4, 2.4.2.1). Catalysed by thymidine phosphorylase: deoA; purine-nucleoside phosphorylase: QA637_17365.
- (R)-Lactaldehyde <=> Methylglyoxal. (R)-Lactaldehyde + NAD+ <=> Methylglyoxal + NADH + H+ (R02527, EC 1.1.1.79). Catalysed by glyoxylate/hydroxypyruvate reductase: QA637_17480, QA637_21030.
- (R)-S-Lactoylglutathione <=> Methylglyoxal. (R)-S-Lactoylglutathione <=> Glutathione + Methylglyoxal (R02530, EC 4.4.1.5). Catalysed by lactoylglutathione lyase: QA637_06090, QA637_16365, QA637_22385, QA637_28025.
- beta-D-Fructose 6-phosphate <=> alpha-D-Glucose 6-phosphate. alpha-D-Glucose 6-phosphate <=> beta-D-Fructose 6-phosphate (R02740, EC 5.3.1.9). Catalysed by glucose-6-phosphate isomerase: pgi.
- 2-Deoxy-D-ribose 1-phosphate <=> 2-Deoxy-D-ribose 5-phosphate (R02749, EC 5.4.2.7). Catalysed by phosphopentomutase: QA637_17390.
- 2-Deoxy-D-ribose 5-phosphate <=> D-Glyceraldehyde 3-phosphate. 2-Deoxy-D-ribose 5-phosphate <=> D-Glyceraldehyde 3-phosphate + Acetaldehyde (R01066, EC 4.1.2.4). Catalysed by deoxyribose-phosphate aldolase: deoC (QA637_24715).
- 2-Deoxy-D-ribose 5-phosphate <=> Deoxyribose. 2-Deoxy-D-ribose 5-phosphate + ADP <=> Deoxyribose + ATP (R02750, EC 2.7.1.15). Catalysed by ribokinase: QA637_00270.
- 3-Oxoacyl-[acyl-carrier protein] <=> (3R)-3-Hydroxyacyl-[acyl-carrier protein]. (3R)-3-Hydroxyacyl-[acyl-carrier protein] + NADP+ <=> 3-Oxoacyl-[acyl-carrier protein] + NADPH + H+ (R02767, EC 1.1.1.100). Catalysed by 3-oxoacyl-[acyl-carrier protein] reductase: fabG, QA637_15310, QA637_18660.
- (3R)-3-Hydroxyacyl-[acyl-carrier protein] <=> trans-2,3-Dehydroacyl-[acyl-carrier protein]. (3R)-3-Hydroxyacyl-[acyl-carrier protein] <=> trans-2,3-Dehydroacyl-[acyl-carrier protein] + H2O (R10208, EC 4.2.1.59). Catalysed by 3-hydroxyacyl-[acyl-carrier protein] dehydratase / trans-2-decenoyl-[acyl-carrier protein] isomerase: fabA; 3-hydroxyacyl-[acyl-carrier-protein] dehydratase: fabZ, QA637_08330.
- UDP-N-acetylmuramoyl-L-alanine <=> UDP-N-acetylmuramoyl-L-alanyl-D-glutamate. ATP + UDP-N-acetylmuramoyl-L-alanine + D-Glutamate <=> ADP + Orthophosphate + UDP-N-acetylmuramoyl-L-alanyl-D-glutamate (R02783, EC 6.3.2.9). Catalysed by UDP-N-acetylmuramoylalanine--D-glutamate ligase: murD (QA637_10940).
- UDP-N-acetylmuramoyl-L-alanyl-gamma-D-glutamyl-L-lysine <=> UDPMurNAc(oyl-L-Ala-D-gamma-Glu-L-Lys-D-Ala-D-Ala). ATP + UDP-N-acetylmuramoyl-L-alanyl-gamma-D-glutamyl-L-lysine + D-Alanyl-D-alanine <=> ADP + Orthophosphate + UDPMurNAc(oyl-L-Ala-D-gamma-Glu-L-Lys-D-Ala-D-Ala) (R04573, EC 6.3.2.10). Catalysed by UDP-N-acetylmuramoyl-tripeptide--D-alanyl-D-alanine ligase: QA637_10950.
- UDPMurNAc(oyl-L-Ala-D-gamma-Glu-L-Lys-D-Ala-D-Ala) <=> MurAc(oyl-L-Ala-D-gamma-Glu-L-Lys-D-Ala-D-Ala)-diphospho-undecaprenol. UDPMurNAc(oyl-L-Ala-D-gamma-Glu-L-Lys-D-Ala-D-Ala) + di-trans,poly-cis-Undecaprenyl phosphate <=> UMP + MurAc(oyl-L-Ala-D-gamma-Glu-L-Lys-D-Ala-D-Ala)-diphospho-undecaprenol (R05629, EC 2.7.8.13). Catalysed by phospho-N-acetylmuramoyl-pentapeptide-transferase: mraY.
- MurAc(oyl-L-Ala-D-gamma-Glu-L-Lys-D-Ala-D-Ala)-diphospho-undecaprenol <=> Undecaprenyl-diphospho-N-acetylmuramoyl-(N-acetylglucosamine)-L-alanyl-gamma-D-glutamyl-L-lysyl-D-alanyl-D-alanine. MurAc(oyl-L-Ala-D-gamma-Glu-L-Lys-D-Ala-D-Ala)-diphospho-undecaprenol + UDP-N-acetyl-alpha-D-glucosamine <=> Undecaprenyl-diphospho-N-acetylmuramoyl-(N-acetylglucosamine)-L-alanyl-gamma-D-glutamyl-L-lysyl-D-alanyl-D-alanine + UDP (R05662, EC 2.4.1.227). Catalysed by UDP-N-acetylglucosamine--N-acetylmuramyl-(pentapeptide) pyrophosphoryl-undecaprenol N-acetylglucosamine transferase: murG.
- XTP <=> Xanthosine 5'-phosphate. XTP + H2O <=> Xanthosine 5'-phosphate + Diphosphate (R02720, EC 3.6.1.66). Catalysed by XTP/dITP diphosphohydrolase: rdgB.
- Pantetheine <=> Pantetheine 4'-phosphate. ATP + Pantetheine <=> ADP + Pantetheine 4'-phosphate (R02971, EC 2.7.1.33). Catalysed by type I pantothenate kinase: coaA.
- UDP-N-acetylmuramoyl-L-alanine <=> UDP-N-acetylmuramate. ATP + UDP-N-acetylmuramate + L-Alanine <=> ADP + Orthophosphate + UDP-N-acetylmuramoyl-L-alanine (R03193, EC 6.3.2.8). Catalysed by UDP-N-acetylmuramate--alanine ligase: murC (QA637_10925).
- O-Acetyl-L-homoserine <=> L-Cystathionine. O-Acetyl-L-homoserine + L-Cysteine <=> L-Cystathionine + Acetate (R03217, EC 2.5.1.48). Catalysed by cystathionine gamma-synthase: metB.
- 4-Trimethylammoniobutanal <=> 4-Trimethylammoniobutanoate. 4-Trimethylammoniobutanal + NAD+ + H2O <=> 4-Trimethylammoniobutanoate + NADH + H+ (R03283, EC 1.2.1.3). Catalysed by aldehyde dehydrogenase (NAD+): QA637_12895, QA637_24710, QA637_25485.
- 2-Carboxy-2,5-dihydro-5-oxofuran-2-acetate <=> 3-Carboxy-cis,cis-muconate (R03307, EC 5.5.1.2). Catalysed by 3-carboxy-cis,cis-muconate cycloisomerase: QA637_27530.
- 3-Carboxy-cis,cis-muconate <=> 3,4-Dihydroxybenzoate. 3,4-Dihydroxybenzoate + Oxygen <=> 3-Carboxy-cis,cis-muconate (R01631, EC 1.13.11.3). Catalysed by protocatechuate 3,4-dioxygenase, alpha subunit: pcaG (QA637_27535); protocatechuate 3,4-dioxygenase, beta subunit: pcaH (QA637_27540).
- 3-(2,3-Dihydroxyphenyl)propanoate <=> 2-Hydroxy-6-oxonona-2,4-diene-1,9-dioate. 3-(2,3-Dihydroxyphenyl)propanoate + Oxygen <=> 2-Hydroxy-6-oxonona-2,4-diene-1,9-dioate (R04376, EC 1.13.11.16). Catalysed by 2,3-dihydroxyphenylpropionate 1,2-dioxygenase: QA637_28905.
- 2-Carboxy-2,5-dihydro-5-oxofuran-2-acetate <=> 2-Oxo-2,3-dihydrofuran-5-acetate. 2-Carboxy-2,5-dihydro-5-oxofuran-2-acetate <=> 2-Oxo-2,3-dihydrofuran-5-acetate + CO2 (R03470, EC 4.1.1.44). Catalysed by 4-carboxymuconolactone decarboxylase: pcaC (QA637_27545).
- 2',3'-Cyclic AMP <=> 3'-AMP. 2',3'-Cyclic AMP + H2O <=> 3'-AMP (R03537, EC 3.1.4.16). Catalysed by 2',3'-cyclic-nucleotide 2'-phosphodiesterase / 3'-nucleotidase: QA637_06455; 2',3'-cyclic-nucleotide 2'-phosphodiesterase: QA637_13960.
- 3'-AMP <=> Adenosine. 3'-AMP + H2O <=> Adenosine + Orthophosphate (R01562, EC 3.1.3.6). Catalysed by 2',3'-cyclic-nucleotide 2'-phosphodiesterase / 3'-nucleotidase: QA637_06455; 5'/3'-nucleotidase: surE.
- 2',3'-Cyclic UMP <=> 3'-UMP. 2',3'-Cyclic UMP + H2O <=> 3'-UMP (R03538, EC 3.1.4.16). Catalysed by 2',3'-cyclic-nucleotide 2'-phosphodiesterase / 3'-nucleotidase: QA637_06455; 2',3'-cyclic-nucleotide 2'-phosphodiesterase: QA637_13960.
- 3'-UMP <=> Uridine. 3'-UMP + H2O <=> Uridine + Orthophosphate (R01877, EC 3.1.3.6). Catalysed by 2',3'-cyclic-nucleotide 2'-phosphodiesterase / 3'-nucleotidase: QA637_06455; 5'/3'-nucleotidase: surE.
- Carbamate <=> Carbamoyl phosphate. ATP + Carbamate <=> ADP + Carbamoyl phosphate (R01395, EC 2.7.2.2, 6.3.5.5). Catalysed by carbamate kinase: arcC; carbamoyl-phosphate synthase large subunit: carB, QA637_20655; carbamoyl-phosphate synthase small subunit: carA.
- L-Selenocysteine <=> L-Alanine + Hydrogen selenide. L-Selenocysteine + Reduced acceptor <=> Hydrogen selenide + L-Alanine + Acceptor (R03599, EC 4.4.1.16). Catalysed by cysteine desulfurase / selenocysteine lyase: QA637_07260.
- Hydrogen selenide <=> Selenophosphoric acid. ATP + Hydrogen selenide + H2O <=> AMP + Selenophosphoric acid + Orthophosphate (R03595, EC 2.7.9.3). Catalysed by selenide, water dikinase: selD (QA637_19375).
- Selenophosphoric acid <=> L-Selenocysteinyl-tRNA(Sec). L-Seryl-tRNA(Sec) + Selenophosphoric acid <=> L-Selenocysteinyl-tRNA(Sec) + Orthophosphate (R08219, EC 2.9.1.1). Catalysed by L-seryl-tRNA(Ser) seleniumtransferase: selA (QA637_19400), QA637_30275, QA637_30280.
- Phylloquinone <=> Phylloquinol. Phylloquinone + NADH + H+ <=> Phylloquinol + NAD+ (R03816, EC 1.6.5.2). Catalysed by NAD(P)H dehydrogenase (quinone): QA637_26930; NAD(P)H dehydrogenase (quinone): wrbA; NAD(P)H dehydrogenase (quinone): QA637_10395.
- Glutaminyl-tRNA <=> L-Glutamyl-tRNA(Gln). Glutaminyl-tRNA + L-Glutamate + Orthophosphate + ADP <=> L-Glutamyl-tRNA(Gln) + L-Glutamine + ATP + H2O (R03905, EC 6.3.5.7). Catalysed by aspartyl-tRNA(Asn)/glutamyl-tRNA(Gln) amidotransferase subunit A: gatA (QA637_04715), QA637_15685, QA637_17735; aspartyl-tRNA(Asn)/glutamyl-tRNA(Gln) amidotransferase subunit B: gatB (QA637_04740); aspartyl-tRNA(Asn)/glutamyl-tRNA(Gln) amidotransferase subunit C: gatC (QA637_04710).
- 2',3'-Cyclic CMP <=> 3'-CMP. 2',3'-Cyclic CMP + H2O <=> 3'-CMP (R03929, EC 3.1.4.16). Catalysed by 2',3'-cyclic-nucleotide 2'-phosphodiesterase / 3'-nucleotidase: QA637_06455; 2',3'-cyclic-nucleotide 2'-phosphodiesterase: QA637_13960.
- 3'-CMP <=> Cytidine. 3'-CMP + H2O <=> Cytidine + Orthophosphate (R02370, EC 3.1.3.6). Catalysed by 2',3'-cyclic-nucleotide 2'-phosphodiesterase / 3'-nucleotidase: QA637_06455; 5'/3'-nucleotidase: surE.
- 2-Hydroxyglutarate <=> 2-Hydroxyglutaryl-CoA. Acetyl-CoA + 2-Hydroxyglutarate <=> Acetate + 2-Hydroxyglutaryl-CoA (R04000, EC 2.8.3.12). Catalysed by glutaconate CoA-transferase, subunit A: QA637_27630; glutaconate CoA-transferase, subunit B: QA637_27635.
- 3-Hydroxyisovaleryl-CoA <=> 3-Methylcrotonyl-CoA. 3-Hydroxyisovaleryl-CoA <=> 3-Methylcrotonyl-CoA + H2O (R04137, EC 4.2.1.17). Catalysed by enoyl-CoA hydratase: QA637_18695; 3-hydroxyacyl-CoA dehydrogenase / enoyl-CoA hydratase / 3-hydroxybutyryl-CoA epimerase: QA637_00790, QA637_24315.
- Globoside <=> alpha-D-Galactosyl-(1->4)-beta-D-galactosyl-(1->4)-beta-D-glucosyl-(1<->1)-ceramide. alpha-D-Galactosyl-(1->4)-beta-D-galactosyl-(1->4)-beta-D-glucosyl-(1<->1)-ceramide + N-Acetyl-D-galactosamine <=> Globoside + H2O (R04184, EC 3.2.1.52). Catalysed by hexosaminidase: QA637_24490.
- alpha-D-Galactosyl-(1->4)-beta-D-galactosyl-(1->4)-beta-D-glucosyl-(1<->1)-ceramide <=> Lactosylceramide. alpha-D-Galactosyl-(1->4)-beta-D-galactosyl-(1->4)-beta-D-glucosyl-(1<->1)-ceramide + H2O <=> D-Galactose + Lactosylceramide (R03618, EC 3.2.1.22). Catalysed by alpha-galactosidase: QA637_19695, QA637_19720.
- (2S,3S)-3-Hydroxy-2-methylbutanoyl-CoA <=> 2-Methylacetoacetyl-CoA. (2S,3S)-3-Hydroxy-2-methylbutanoyl-CoA + NAD+ <=> 2-Methylacetoacetyl-CoA + NADH + H+ (R04203, EC 1.1.1.35). Catalysed by 3-hydroxyacyl-CoA dehydrogenase / enoyl-CoA hydratase / 3-hydroxybutyryl-CoA epimerase: QA637_00790, QA637_24315.
- (2S,3S)-3-Hydroxy-2-methylbutanoyl-CoA <=> 2-Methylbut-2-enoyl-CoA. (2S,3S)-3-Hydroxy-2-methylbutanoyl-CoA <=> 2-Methylbut-2-enoyl-CoA + H2O (R04204, EC 4.2.1.17). Catalysed by enoyl-CoA hydratase: QA637_18695; 3-hydroxyacyl-CoA dehydrogenase / enoyl-CoA hydratase / 3-hydroxybutyryl-CoA epimerase: QA637_00790, QA637_24315.
- 2-Methylbut-2-enoyl-CoA <=> (S)-2-Methylbutanoyl-CoA. (S)-2-Methylbutanoyl-CoA + Acceptor <=> 2-Methylbut-2-enoyl-CoA + Reduced acceptor (R03172, EC 1.3.8.7). Catalysed by acyl-CoA dehydrogenase: QA637_11265.
- trans-3-Hydroxy-L-proline <=> 1-Pyrroline-2-carboxylate. trans-3-Hydroxy-L-proline <=> 1-Pyrroline-2-carboxylate + H2O (R04374, EC 4.2.1.77). Catalysed by trans-L-3-hydroxyproline dehydratase: QA637_13145.
- 4-Carboxy-4-hydroxy-2-oxoadipate <=> (1E)-4-Oxobut-1-ene-1,2,4-tricarboxylate. 4-Carboxy-4-hydroxy-2-oxoadipate <=> (1E)-4-Oxobut-1-ene-1,2,4-tricarboxylate + H2O (R04478, EC 4.2.1.83). Catalysed by 4-oxalmesaconate hydratase: QA637_23000.
- N-Acetyl-D-galactosaminyl-(N-acetylneuraminyl)-D-galactosyl-D-glucosylceramide <=> GM3. N-Acetyl-D-galactosaminyl-(N-acetylneuraminyl)-D-galactosyl-D-glucosylceramide + H2O <=> GM3 + N-Acetyl-D-galactosamine (R04586, EC 3.2.1.52). Catalysed by hexosaminidase: QA637_24490.
- Phenylpropanoate <=> cis-3-(Carboxy-ethyl)-3,5-cyclo-hexadiene-1,2-diol. Phenylpropanoate + Oxygen + NADH + H+ <=> cis-3-(Carboxy-ethyl)-3,5-cyclo-hexadiene-1,2-diol + NAD+ (R06782, EC 1.14.12.19). Catalysed by 3-phenylpropionate/trans-cinnamate dioxygenase ferredoxin reductase component: QA637_01975, QA637_09020, QA637_22565, QA637_26010; 3-phenylpropionate/trans-cinnamate dioxygenase ferredoxin component: QA637_09010, QA637_22530, QA637_26015.
- 5-Hydroxyindoleacetaldehyde <=> 5-Hydroxyindoleacetate. 5-Hydroxyindoleacetaldehyde + NAD+ + H2O <=> 5-Hydroxyindoleacetate + H+ + NADH (R04903, EC 1.2.1.3). Catalysed by aldehyde dehydrogenase (NAD+): QA637_12895, QA637_24710, QA637_25485.
- 5-Hydroxykynurenamine <=> 5-Hydroxykynurenine. 5-Hydroxykynurenamine + CO2 <=> 5-Hydroxykynurenine (R04909, EC 4.1.1.28). Catalysed by aromatic-L-amino-acid/L-tryptophan decarboxylase: QA637_16770.
- L-Selenocysteine <=> L-Selenocystathionine. O-Phosphorylhomoserine + L-Selenocysteine <=> L-Selenocystathionine + Orthophosphate (R04944, EC 2.5.1.48). Catalysed by cystathionine gamma-synthase: metB.
- L-Selenocystathionine <=> Selenohomocysteine. L-Selenocystathionine + H2O <=> Selenohomocysteine + Ammonia + Pyruvate (R04941, EC 4.4.1.13). Catalysed by cysteine-S-conjugate beta-lyase: QA637_05605, QA637_28285; cysteine-S-conjugate beta-lyase: QA637_28965.
- Selenohomocysteine <=> L-Selenomethionine. Selenohomocysteine + 5-Methyltetrahydropteroyltri-L-glutamate <=> L-Selenomethionine + Tetrahydropteroyltri-L-glutamate (R09365, EC 2.1.1.13). Catalysed by 5-methyltetrahydrofolate--homocysteine methyltransferase: bmt, QA637_08535, metH.
- L-Selenomethionine <=> Methaneselenol. L-Selenomethionine + H2O <=> Methaneselenol + Ammonia + 2-Oxobutanoate (R04770, EC 4.4.1.11). Catalysed by methionine-gamma-lyase: QA637_11420.
- L-Selenomethionine <=> Selenomethionyl-tRNA(Met). ATP + L-Selenomethionine + tRNA(Met) <=> AMP + Diphosphate + Selenomethionyl-tRNA(Met) (R04773, EC 6.1.1.10). Catalysed by methionyl-tRNA synthetase: metG (QA637_06625).
- L-Selenocysteine <=> L-Selenocystathionine. O-Succinyl-L-homoserine + L-Selenocysteine <=> L-Selenocystathionine + Succinate (R04946, EC 2.5.1.48). Catalysed by cystathionine gamma-synthase: metB.
- GA2 <=> Lactosylceramide. GA2 + H2O <=> Lactosylceramide + N-Acetyl-D-galactosamine (R03492, EC 3.2.1.52). Catalysed by hexosaminidase: QA637_24490.
- 2',3'-Cyclic GMP <=> Guanosine 3'-phosphate. 2',3'-Cyclic GMP + H2O <=> Guanosine 3'-phosphate (R05135, EC 3.1.4.16). Catalysed by 2',3'-cyclic-nucleotide 2'-phosphodiesterase / 3'-nucleotidase: QA637_06455; 2',3'-cyclic-nucleotide 2'-phosphodiesterase: QA637_13960.
- Guanosine 3'-phosphate <=> Guanosine. Guanosine 3'-phosphate + H2O <=> Guanosine + Orthophosphate (R02148, EC 3.1.3.6). Catalysed by 2',3'-cyclic-nucleotide 2'-phosphodiesterase / 3'-nucleotidase: QA637_06455; 5'/3'-nucleotidase: surE.
- trans-3-Chloroacrylic acid <=> trans-3-Chloroallyl aldehyde. trans-3-Chloroallyl aldehyde + H2O <=> trans-3-Chloroacrylic acid + 2 H+ (R05237, EC 1.2.1.3). Catalysed by aldehyde dehydrogenase (NAD+): QA637_12895, QA637_24710, QA637_25485.
- trans-3-Chloroallyl aldehyde <=> trans-3-Chloro-2-propene-1-ol. trans-3-Chloro-2-propene-1-ol + NAD+ <=> trans-3-Chloroallyl aldehyde + NADH + H+ (R05233, EC 1.1.1.1). Catalysed by alcohol dehydrogenase: QA637_03025, QA637_08315, QA637_28875; S-(hydroxymethyl)glutathione dehydrogenase / alcohol dehydrogenase: QA637_05150, QA637_22570, QA637_25275; alcohol dehydrogenase, propanol-preferring: QA637_20375, adhP.
- cis-3-Chloroacrylic acid <=> cis-3-Chloroallyl aldehyde. cis-3-Chloroallyl aldehyde + H2O <=> cis-3-Chloroacrylic acid + 2 H+ (R05238, EC 1.2.1.3). Catalysed by aldehyde dehydrogenase (NAD+): QA637_12895, QA637_24710, QA637_25485.
- cis-3-Chloroallyl aldehyde <=> cis-3-Chloro-2-propene-1-ol. cis-3-Chloro-2-propene-1-ol + NAD+ <=> cis-3-Chloroallyl aldehyde + NADH + H+ (R05234, EC 1.1.1.1). Catalysed by alcohol dehydrogenase: QA637_03025, QA637_08315, QA637_28875; S-(hydroxymethyl)glutathione dehydrogenase / alcohol dehydrogenase: QA637_05150, QA637_22570, QA637_25275; alcohol dehydrogenase, propanol-preferring: QA637_20375, adhP.
- Chloroacetic acid <=> Chloroacetaldehyde. Chloroacetaldehyde + NAD+ + H2O <=> Chloroacetic acid + NADH + H+ (R05286, EC 1.2.1.3). Catalysed by aldehyde dehydrogenase (NAD+): QA637_12895, QA637_24710, QA637_25485.
- Chloroacetic acid <=> Glycolate. Chloroacetic acid + H2O <=> Glycolate + Hydrochloric acid (R05287, EC 3.8.1.2). Catalysed by 2-haloacid dehalogenase: QA637_02755, QA637_03015, QA637_25505.
- 2-Chloromaleylacetate <=> 2-Maleylacetate. 2-Chloromaleylacetate + NADH <=> 2-Maleylacetate + NAD+ + Cl- (R05355, EC 1.3.1.32). Catalysed by maleylacetate reductase: QA637_22735.
- Fluorene <=> Fluoren-9-ol. Fluorene + Oxygen + NADH + H+ <=> Fluoren-9-ol + NAD+ + H2O (R05422, EC 1.14.12.12, 1.14.12.-). Catalysed by naphthalene 1,2-dioxygenase ferredoxin component: QA637_22930.
- cis-2-Chloro-4-carboxymethylenebut-2-en-1,4-olide <=> 2-Chloromaleylacetate. cis-2-Chloro-4-carboxymethylenebut-2-en-1,4-olide + H2O <=> 2-Chloromaleylacetate (R05511, EC 3.1.1.45). Catalysed by carboxymethylenebutenolidase: QA637_01850.
- 4-Chlorophenol <=> 4-Chlorocatechol. 4-Chlorophenol + Oxygen + NADPH + H+ <=> 4-Chlorocatechol + NADP+ + H2O (R05441, EC 1.14.13.20). Catalysed by 2,4-dichlorophenol 6-monooxygenase: QA637_22765.
- 4-Chlorocatechol <=> 5-Chloro-2-hydroxymuconic semialdehyde. 4-Chlorocatechol + Oxygen <=> 5-Chloro-2-hydroxymuconic semialdehyde (R05406, EC 1.13.11.2). Catalysed by catechol 2,3-dioxygenase: QA637_03135.
- Cobalt-precorrin 3 <=> Cobalt-precorrin 4. Cobalt-precorrin 3 + S-Adenosyl-L-methionine <=> Cobalt-precorrin 4 + S-Adenosyl-L-homocysteine (R05809, EC 2.1.1.131). Catalysed by precorrin-3B C17-methyltransferase / cobalt-factor III methyltransferase: QA637_14795.
- L-Allothreonine <=> Glycine. L-Allothreonine <=> Glycine + Acetaldehyde (R06171, EC 4.1.2.48). Catalysed by threonine aldolase: QA637_14265.
- (R,R)-Tartaric acid <=> 2-Hydroxy-3-oxosuccinate. (R,R)-Tartaric acid + NAD+ <=> 2-Hydroxy-3-oxosuccinate + NADH + H+ (R06180, EC 1.1.1.93). Catalysed by tartrate dehydrogenase/decarboxylase / D-malate dehydrogenase: QA637_25490.
- Anthracene <=> Anthracene-cis-1,2-dihydrodiol. Anthracene + Oxygen + NADH + H+ <=> Anthracene-cis-1,2-dihydrodiol + NAD+ (R07704, EC 1.14.12.12). Catalysed by naphthalene 1,2-dioxygenase ferredoxin component: QA637_22930.
- 2-Fluorobenzoate <=> 2-Fluorocyclohexadiene-cis,cis-1,2-diol-1-carboxylate. 2-Fluorobenzoate + NADH + H+ + Oxygen <=> 2-Fluorocyclohexadiene-cis,cis-1,2-diol-1-carboxylate + NAD+ (R08100, EC 1.14.12.10). Catalysed by benzoate/toluate 1,2-dioxygenase subunit alpha: QA637_26200; benzoate/toluate 1,2-dioxygenase subunit beta: benB; benzoate/toluate 1,2-dioxygenase reductase component: benC.
- 3-Fluorobenzoate <=> 5-Fluorocyclohexadiene-cis,cis-1,2-diol-1-carboxylate. 3-Fluorobenzoate + NADH + H+ + Oxygen <=> 5-Fluorocyclohexadiene-cis,cis-1,2-diol-1-carboxylate + NAD+ (R08109, EC 1.14.12.10). Catalysed by benzoate/toluate 1,2-dioxygenase subunit alpha: QA637_26200; benzoate/toluate 1,2-dioxygenase subunit beta: benB; benzoate/toluate 1,2-dioxygenase reductase component: benC.
- 5-Fluorocyclohexadiene-cis,cis-1,2-diol-1-carboxylate <=> 4-Fluorocatechol. 5-Fluorocyclohexadiene-cis,cis-1,2-diol-1-carboxylate + NAD+ <=> 4-Fluorocatechol + NADH + CO2 + H+ (R08112, EC 1.3.1.25). Catalysed by dihydroxycyclohexadiene carboxylate dehydrogenase: benD.
- 4-Fluorocatechol <=> 3-Fluoro-cis,cis-muconate. 4-Fluorocatechol + Oxygen <=> 3-Fluoro-cis,cis-muconate (R08115, EC 1.13.11.1). Catalysed by catechol 1,2-dioxygenase: catA.
- 3-Fluoro-cis,cis-muconate <=> 4-Fluoromuconolactone (R08116, EC 5.5.1.1). Catalysed by muconate cycloisomerase: QA637_26215.
- 4-Fluoromuconolactone <=> 2-Maleylacetate. 4-Fluoromuconolactone + H2O <=> 2-Maleylacetate + Hydrofluoric acid (R08121, EC 3.1.1.45). Catalysed by carboxymethylenebutenolidase: QA637_01850.
- 4-Fluorobenzoate <=> 4-Fluorocyclohexadiene-cis,cis-1,2-diol-1-carboxylate. 4-Fluorobenzoate + NADH + H+ + Oxygen <=> 4-Fluorocyclohexadiene-cis,cis-1,2-diol-1-carboxylate + NAD+ (R08110, EC 1.14.12.10). Catalysed by benzoate/toluate 1,2-dioxygenase subunit alpha: QA637_26200; benzoate/toluate 1,2-dioxygenase subunit beta: benB; benzoate/toluate 1,2-dioxygenase reductase component: benC.
- 4-Fluorocyclohexadiene-cis,cis-1,2-diol-1-carboxylate <=> 4-Fluorocatechol. 4-Fluorocyclohexadiene-cis,cis-1,2-diol-1-carboxylate + NAD+ <=> 4-Fluorocatechol + NADH + CO2 + H+ (R08113, EC 1.3.1.25). Catalysed by dihydroxycyclohexadiene carboxylate dehydrogenase: benD.
- 1D-chiro-Inositol <=> 1-Keto-D-chiro-inositol. 1D-chiro-Inositol + NAD+ <=> 1-Keto-D-chiro-inositol + NADH + H+ (R09951, EC 1.1.1.369). Catalysed by myo-inositol 2-dehydrogenase / D-chiro-inositol 1-dehydrogenase: iolG.
- 1-Keto-D-chiro-inositol <=> 2,4,6/3,5-Pentahydroxycyclohexanone (R09952, EC 5.3.99.11). Catalysed by 2-keto-myo-inositol isomerase: QA637_26780.
- Linamarin <=> Acetone cyanohydrin. Linamarin + H2O <=> Acetone cyanohydrin + beta-D-Glucose (R10040, EC 3.2.1.21). Catalysed by beta-glucosidase: QA637_14650.
- 2-Dehydro-3-deoxy-L-fuconate <=> 2,4-Diketo-3-deoxy-L-fuconate. 2-Dehydro-3-deoxy-L-fuconate + NAD+ <=> 2,4-Diketo-3-deoxy-L-fuconate + NADH + H+ (R10690, EC 1.1.1.434). Catalysed by 2-dehydro-3-deoxy-L-fuconate 4-dehydrogenase: QA637_14845.
- (S)-2-Aminobutanoate <=> 2-Oxobutanoate. (S)-2-Aminobutanoate + 2-Oxoglutarate <=> 2-Oxobutanoate + L-Glutamate (R10991, EC 2.6.1.42). Catalysed by branched-chain amino acid aminotransferase: QA637_03035, QA637_11680.
- (S)-2-Aminobutanoate <=> gamma-L-Glutamyl-L-2-aminobutyrate. ATP + L-Glutamate + (S)-2-Aminobutanoate <=> ADP + Orthophosphate + gamma-L-Glutamyl-L-2-aminobutyrate (R10993, EC 6.3.2.2). Catalysed by glutamate---cysteine ligase: QA637_01870.
- gamma-L-Glutamyl-L-2-aminobutyrate <=> Ophthalmate. ATP + gamma-L-Glutamyl-L-2-aminobutyrate + Glycine <=> ADP + Orthophosphate + Ophthalmate (R10994, EC 6.3.2.3). Catalysed by glutathione synthase: gshB, QA637_23395.
- H. pylori KDO2-lipid IVA <=> Stearoyl-KDO2-lipid IVA. Octadecanoyl-[acyl-carrier protein] + H. pylori KDO2-lipid IVA <=> Stearoyl-KDO2-lipid IVA + Acyl-carrier protein (R12193, EC 2.3.1.-). Catalysed by Kdo2-lipid IVA lauroyltransferase/acyltransferase: QA637_08310.
- Acyl-[acyl-carrier protein] <=> Acyl phosphate. Acyl-[acyl-carrier protein] + Orthophosphate <=> Acyl phosphate + Acyl-carrier protein (R12240, EC 2.3.1.274). Catalysed by phosphate acyltransferase: plsX (QA637_04245).
- Daidzin <=> Daidzein. Daidzin + H2O <=> Daidzein + beta-D-Glucose (R13051, EC 3.2.1.21). Catalysed by beta-glucosidase: QA637_14650.
- Acyl-[acyl-carrier protein] + Malonyl-[acyl-carrier protein] <=> 3-Oxoacyl-[acyl-carrier protein] + CO2 + Acyl-carrier protein (R02768, EC 2.3.1.179, 2.3.1.41). Catalysed by 3-oxoacyl-[acyl-carrier-protein] synthase I: fabB; 3-oxoacyl-[acyl-carrier-protein] synthase II: fabF, QA637_08320, QA637_08325.

## Other genes on the map
- ccoN (QA637_08295): cytochrome-c oxidase, cbb3-type subunit I [K00404; EC 7.1.1.9]
- ccoN (QA637_22270): cytochrome-c oxidase, cbb3-type subunit I [K00404; EC 7.1.1.9]
- ccoO (QA637_08290): cytochrome-c oxidase, cbb3-type subunit II [K00405]
- ccoO (QA637_22265): cytochrome-c oxidase, cbb3-type subunit II [K00405]
- ccoP (QA637_08280): cytochrome-c oxidase, cbb3-type subunit III [K00406]
- ccoP (QA637_22255): cytochrome-c oxidase, cbb3-type subunit III [K00406]
- QA637_24335: c-type cytochrome [K00406]
- QA637_22260: cbb3-type cytochrome oxidase subunit 3 [K00407]
- petA (QA637_07690): ubiquinol-cytochrome c reductase iron-sulfur subunit [K00411; EC 7.1.1.8]
- petA (QA637_26750): ubiquinol-cytochrome c reductase iron-sulfur subunit [K00411; EC 7.1.1.8]
- QA637_07685: cytochrome b N-terminal domain-containing protein [K00412]
- QA637_07680: cytochrome c1 [K00413]
- QA637_02240: F0F1 ATP synthase subunit A [K02108]
- QA637_02250: F0F1 ATP synthase subunit B [K02109]
- QA637_02255: F0F1 ATP synthase subunit B [K02109]
- QA637_02245: F0F1 ATP synthase subunit C [K02110]
- atpA (QA637_15450): F0F1 ATP synthase subunit alpha [K02111; EC 7.1.2.2, 7.2.2.1]
- atpD (QA637_15440): F0F1 ATP synthase subunit beta [K02112; EC 7.1.2.2, 7.2.2.1]
- QA637_15455: F0F1 ATP synthase subunit delta [K02113]
- QA637_15435: F0F1 ATP synthase subunit epsilon [K02114]
- QA637_15445: F0F1 ATP synthase subunit gamma [K02115]
- QA637_02630: cytochrome c oxidase assembly protein [K02258]
- ctaD (QA637_02615): cytochrome c oxidase subunit I [K02274; EC 7.1.1.9]
- ctaD (QA637_12985): cytochrome c oxidase subunit I [K02274; EC 7.1.1.9]
- ctaD (QA637_24345): cytochrome c oxidase subunit I [K02274, K15408; EC 7.1.1.9, 7.1.1.9]
- coxB (QA637_02610): cytochrome c oxidase subunit II [K02275; EC 7.1.1.9]
- QA637_12980: cytochrome c oxidase subunit II [K02275; EC 7.1.1.9]
- coxB (QA637_24340): cytochrome c oxidase subunit II [K02275; EC 7.1.1.9]
- QA637_27865: c-type cytochrome [K02275; EC 7.1.1.9]
- QA637_02635: cytochrome c oxidase subunit 3 [K02276; EC 7.1.1.9]
- QA637_12990: cytochrome c oxidase subunit 3 [K02276; EC 7.1.1.9]
- QA637_12995: heme-copper oxidase subunit III family protein [K02276; EC 7.1.1.9]
- QA637_13000: cytochrome C oxidase subunit IV family protein [K02277; EC 7.1.1.9]
- QA637_00565: RbsD/FucU family protein [K02431; EC 5.1.3.29]
- QA637_24705: RbsD/FucU family protein [K02431; EC 5.1.3.29]
- QA637_10960: penicillin-binding protein 2 [K03587; EC 3.4.16.4]
- mtgA (QA637_16335): monofunctional biosynthetic peptidoglycan transglycosylase [K03814; EC 2.4.99.28]
- QA637_10375: NAD(P)/FAD-dependent oxidoreductase [K03885; EC 1.6.5.9]
- QA637_22085: NAD(P)/FAD-dependent oxidoreductase [K03885; EC 1.6.5.9]
- QA637_03250: transglycosylase domain-containing protein [K05366; EC 2.4.99.28, 3.4.16.4]
- QA637_04805: penicillin-binding protein 1A [K05366; EC 2.4.99.28, 3.4.16.4]
- QA637_17610: transglycosylase domain-containing protein [K05366; EC 2.4.99.28, 3.4.16.4]
- QA637_19865: PBP1A family penicillin-binding protein [K05366; EC 2.4.99.28, 3.4.16.4]
- pbpC (QA637_24760): penicillin-binding protein 1C [K05367; EC 2.4.99.28]
- QA637_02545: D-alanyl-D-alanine carboxypeptidase [K07258; EC 3.4.16.4]
- QA637_06605: D-alanyl-D-alanine carboxypeptidase [K07258; EC 3.4.16.4]
- QA637_12975: cytochrome c family protein [K08738]
- QA637_17830: cytochrome c family protein [K08738]
- QA637_25265: cytochrome c family protein [K08738]
- QA637_27870: cbb3-type cytochrome c oxidase subunit I [K15408; EC 7.1.1.9]
- QA637_20040: SCP2 sterol-binding domain-containing protein [K24843]

## Modules complete in this genome
- Valine/isoleucine biosynthesis, pyruvate => valine / 2-oxobutanoate => isoleucine (M00019)
- Serine biosynthesis, glycerate-3P => serine (M00020)
- Cysteine biosynthesis, serine => cysteine (M00021)
- Shikimate pathway, phosphoenolpyruvate + erythrose-4P => chorismate (M00022)
- Tryptophan biosynthesis, chorismate => tryptophan (M00023)
- Phenylalanine biosynthesis, chorismate => phenylpyruvate => phenylalanine (M00024)
- Tetrahydrofolate biosynthesis, GTP => THF (M00126)
- Histidine biosynthesis, PRPP => histidine (M00026)
- Ornithine biosynthesis, glutamate => ornithine (M00028)
- Pyrimidine degradation, uracil => beta-alanine, thymine => 3-aminoisobutanoate (M00046)
- De novo purine biosynthesis, PRPP + glutamine => IMP (M00048)
- Adenine ribonucleotide biosynthesis, IMP => ADP,ATP (M00049)
- Guanine ribonucleotide biosynthesis, IMP => GDP,GTP (M00050)
- Pyrimidine ribonucleotide biosynthesis, UMP => UDP/UTP,CDP/CTP (M00052)
- Cytochrome c oxidase, cbb3-type (M00156)
- Polyamine biosynthesis, arginine => ornithine => putrescine (M00134)
- Leucine degradation, leucine => acetoacetate + acetyl-CoA (M00036)
- Tyrosine biosynthesis, chorismate => arogenate => tyrosine (M00040)
- beta-Oxidation, acyl-CoA synthesis (M00086)
- Glucuronate degradation, glucuronate => pyruvate + glyceraldehyde-3P (M00061)
- C1-unit interconversion, prokaryotes (M00140)
- Tyrosine degradation, tyrosine => homogentisate (M00044)
- Histidine degradation, histidine => N-formiminoglutamate => glutamate (M00045)
- NADH:quinone oxidoreductase, prokaryotes (M00144)
- Succinate dehydrogenase, prokaryotes (M00149)
- Citrate cycle, first carbon oxidation, oxaloacetate => 2-oxoglutarate (M00010)
- Citrate cycle, second carbon oxidation, 2-oxoglutarate => oxaloacetate (M00011)
- Glyoxylate cycle (M00012)
- Glycolysis, core module involving three-carbon compounds (M00002)
- Gluconeogenesis, oxaloacetate => fructose-6P (M00003)
- Pentose phosphate pathway (Pentose phosphate cycle) (M00004)
- PRPP biosynthesis, ribose-5P => PRPP (M00005)
- Pentose phosphate pathway, oxidative phase, glucose-6P => ribulose-5P (M00006)
- NAD biosynthesis, aspartate => quinolinate => NAD (M00115)
- Glutathione biosynthesis, glutamate => glutathione (M00118)
- Pantothenate biosynthesis, valine/L-aspartate => pantothenate (M00119)
- Pentose phosphate pathway, non-oxidative phase, fructose-6P => ribose-5P (M00007)
- Entner-Doudoroff pathway, glucose-6P => glyceraldehyde-3P + pyruvate (M00008)
- Citrate cycle (TCA cycle, Krebs cycle) (M00009)
- Proline biosynthesis, glutamate => proline (M00015)
- Lysine biosynthesis, succinyl-DAP pathway, aspartate => lysine (M00016)
- Methionine biosynthesis, aspartate => homoserine => methionine (M00017)
- Threonine biosynthesis, aspartate => homoserine => threonine (M00018)
- Coenzyme A biosynthesis, pantothenate => CoA (M00120)
- Biotin biosynthesis, pimeloyl-ACP/CoA => biotin (M00123)
- Propanoyl-CoA metabolism, propanoyl-CoA => succinyl-CoA (M00741)
- Assimilatory sulfate reduction, sulfate => H2S (M00176)
- Cytochrome bc1 complex respiratory unit (M00151)
- Cytochrome c oxidase, prokaryotes (M00155)
- UDP-Glc biosynthesis, Glc => UDP-Glc (M00549)
- Galactonate degradation, De Ley-Doudoroff pathway, galactonate => glycerate-3P (M00552)
- Betaine biosynthesis, choline => betaine (M00555)
- Glycine cleavage system (M00621)
- Assimilatory nitrate reduction, nitrate => ammonia (M00531)
- Benzoate degradation, benzoate => catechol / methylbenzoate => methylcatechol (M00551)
- Trehalose biosynthesis, D-glucose-1P => trehalose (M00565)
- Catechol ortho-cleavage, catechol => 3-oxoadipate (M00568)
- Isoleucine biosynthesis, threonine => 2-oxobutanoate => isoleucine (M00570)
- F-type ATPase, prokaryotes and chloroplasts (M00157)
- Phosphate acetyltransferase-acetate kinase pathway, acetyl-CoA => acetate (M00579)
- Leucine biosynthesis, 2-oxoisovalerate => 2-oxoisocaproate (M00432)
- Fatty acid biosynthesis, initiation (M00082)
- Fatty acid biosynthesis, elongation (M00083)
- Pyruvate oxidation, pyruvate => acetyl-CoA (M00307)
- Phosphatidylcholine (PC) biosynthesis, PE => PC (M00091)
- Phosphatidylethanolamine (PE) biosynthesis, PA => PS => PE (M00093)
- Reductive pentose phosphate cycle (Calvin cycle) (M00165)
- CAM (Crassulacean acid metabolism), light (M00169)
- Nitrogen fixation, nitrogen => ammonia (M00175)
- Arginine biosynthesis, ornithine => arginine (M00844)
- dTDP-L-Rha biosynthesis, Glc-1P => dTDP-L-Rha (M00793)
- Glycogen biosynthesis, glucose-1P => glycogen/starch (M00854)
- Lipoic acid biosynthesis, plants and bacteria, octanoyl-ACP => dihydrolipoyl-E2/H (M00881)
- Molybdenum cofactor biosynthesis, GTP => molybdenum cofactor (M00880)
- Betaine degradation, bacteria, betaine => pyruvate (M00975)
- Proline degradation, proline => glutamate (M00970)
- Guanine ribonucleotide degradation, GMP => Urate (M00959)
- Cobalamin biosynthesis, aerobic, uroporphyrinogen III => precorrin 2 => cobyrinate a,c-diamide (M00925)
- UDP-GlcNAc biosynthesis, prokaryotes, Fru-6P => UDP-GlcNAc (M00909)
- Adenine ribonucleotide degradation, AMP => Urate (M00958)
- Ectoine degradation, ectoine => aspartate (M00919)
- UDP-MurNAc biosynthesis, Fru-6P => UDP-MurNAc (M00995)
- PreQ1 biosynthesis, GTP => 7-Aminomethyl-7-deazaguanine (M00988)
- UDP-Xyl/L-Ara biosynthesis, UDP-Glc => UDP-Xyl => UDP-L-Ala (M00997)
- UDP-GlcA/GalA biosynthesis, UDP-Glc => UDP-GlcA => UDP-GalA (M00999)
- UDP-ManNAcA biosynthesis, UDP-GlcNAc => UDP-ManNAcA (M01014)
